superpathway of chorismate metabolism in Bacteroidales bacterium UBA6360
Subsystem of 1950683.0 (lanl/friendlyNets), a genome-scale metabolic model of Bacteroidales bacterium UBA6360. It holds 4 reactions and 2 genes.
The model file names no subsystems; reactions are grouped by the subsystem or pathway that their identifiers have in BiGG, VMH, KEGG or MetaCyc, so a group may be only a fragment of its pathway.

1. 1,4-dihydroxy-2-naphthoate octaprenyltransferase (rxn08333_c0), EC 2.5.1.74
   1-4-Dihydroxy-2-naphthoate + Farnesylfarnesylgeraniol -> 2-Demethylmenaquinol 8 + CO2 + PPi  (cytosol)
   Genes: MDA3821459.1

2. S-adenosylmethione:2-demthylmenaquinole methyltransferase (menaquinone 8) (rxn08130_c0), EC 2.1.1.163
   S-Adenosyl-L-methionine + 2-Demethylmenaquinol 8 -> S-Adenosyl-homocysteine + H+ + Menaquinol 8  (cytosol)

3. GTP 7,8-8,9-dihydrolase (rxn00299_c0), EC 3.5.4.16
   H2O + GTP -> Formate + H+ + 7,8-Dihydroneopterin 3'-triphosphate  (cytosol)
   Genes: MDA3822970.1

4. 5-demethylubiquinone-8 methyltransferase (rxn40674_c0), EC 2.1.1.64
   S-Adenosyl-L-methionine + 2-Octaprenyl-3-methyl-5-hydroxy-6-methoxy-1,4-benzoquinone -> S-Adenosyl-homocysteine + H+ + Ubiquinol-8  (cytosol)

Genes: MDA3821459.1, MDA3822970.1